One subsystem of AGORA2 Escherichia coli KTE187, a genome-scale metabolic model of Escherichia coli KTE187, version 2.01: 11 reactions and 10 genes.

1. 1-Phosphatidyl-1D-Myo-Inositol-3, 4-Bisphosphate 4-Phosphohydrolase, EC 3.1.3.66
   Water + 1-phosphatidyl-1D-myo-inositol 3,4-bisphosphate(5-) -> 1-phosphatidyl-1D-myo-inositol 3-phosphate(3-) + hydrogenphosphate  (cytosol)
   Genes: A13K_RS21085

2. Inositol-1, 4, 5-Trisphosphate 3-Kinase
   ATP + 1D-myo-inositol 1,4,5-trisphosphate(6-) -> ADP + proton + 1D-myo-inositol 1,3,4,5-tetrakisphosphate(8-)  (cytosol)
   Genes: WP_000570571.1 or A13K_RS16360

3. Inositol-1, 3, 4, 5-Trisphosphate 5-Phosphatase
   Water + 1D-myo-inositol 1,3,4,5-tetrakisphosphate(8-) -> 1D-myo-inositol 1,3,4-trisphosphate(6-) + hydrogenphosphate  (cytosol)
   Genes: WP_000589433.1

4. Inositol-1, 4, 5-Trisphosphate 5-Phosphatase
   Water + 1D-myo-inositol 1,4,5-trisphosphate(6-) -> (1R,2R,3R,4R,5R,6S)-2,3,5,6-tetrahydroxy-4-(phosphonatooxy)cyclohexyl phosphate + hydrogenphosphate  (cytosol)
   Genes: WP_000589433.1

5. Myo-Inositol 1-Phosphatase, EC 3.1.3.25
   Water + 1D-myo-inositol 1-phosphate(2-) -> myo-inositol + hydrogenphosphate  (cytosol)
   Genes: A13K_RS07590

6. Inositol-3, 4-Bisphosphate 4-Phosphatase, EC 3.1.3.66
   Water + 1D-myo-Inositol 3,4-bisphosphate -> 1D-myo-inositol 3-phosphate(2-) + hydrogenphosphate  (cytosol)
   Genes: A13K_RS21085

7. Myo-Inositol 3-Phosphatase, EC 3.1.3.25
   Water + 1D-myo-inositol 3-phosphate(2-) -> myo-inositol + hydrogenphosphate  (cytosol)
   Genes: A13K_RS07590

8. Myo-Inositol 4-Phosphatase, EC 3.1.3.25
   Water + 1D-myo-inositol 4-phosphate(2-) -> myo-inositol + hydrogenphosphate  (cytosol)
   Genes: A13K_RS07590

9. myo-Inositol-hexakisphosphate 6-phosphohydrolase
   Water + myo-inositol hexakisphosphate(12-) <-> myo-inositol 1,3,4,5,6-pentakisphosphate(10-) + hydrogenphosphate  (cytosol)
   Genes: WP_001132964.1 or A13K_RS20395

10. Phosphatidylinositol-3,4,5-trisphosphate 3-phosphohydrolase
   Water + 1-phosphatidyl-1D-myo-inositol 3,4,5-trisphosphate(7-) <-> phosphatidylinositol 4,5-bisphosphate + hydrogenphosphate  (cytosol)
   Genes: WP_000491481.1

11. ATP:1-phosphatidyl-1D-myo-inositol-4-phosphate 5-phosphotransferase
   ATP + 1-phosphatidyl-1D-myo-inositol 4-phosphate(3-) <-> ADP + proton + phosphatidylinositol 4,5-bisphosphate  (cytosol)
   Genes: WP_000193393.1 or WP_000818618.1

Subsystem: Inositol phosphate metabolism